Aminobenzoate degradation in Cellvibrio gilvus (strain ATCC 13127 / NRRL B-14078)
Subsystem of Path2Models BMID000000140516, a genome-scale metabolic model of Cellvibrio gilvus (strain ATCC 13127 / NRRL B-14078). It holds 3 reactions and 2 genes.
The model assigns no subsystems; reactions are grouped by the KEGG pathway of their KEGG reaction, so a group may be only a fragment of its pathway. Arrows are two-way because the pipeline did not curate directions.

- H2O + 4-nitrophenyl phosphate ⇌ H(+) + 4-nitrophenolate + phosphate in the intracellular. 4-Nitrophenyl phosphate phosphohydrolase (EC 3.1.3.1, 3.1.3.2, 3.1.3.41), encoded by Celgi_0997. KEGG R03024.
- 3 H(+) + NADH(2-) + anthranilate + dioxygen ⇌ CO(2) + NH4(+) + catechol + NAD(+) in the intracellular. Anthranilate,NADH:oxygen oxidoreductase (1,2-hydroxylating, deaminating, decarboxylating) (EC 1.14.12.1), encoded by Celgi_1921. KEGG R00823.
- 3 H(+) + anthranilate + dioxygen + NADPH ⇌ CO(2) + NH4(+) + catechol + NADP(+) in the intracellular. Anthranilate,NADPH:oxygen oxidoreductase (1,2-hydroxylating, deaminating, decarboxylating) (EC 1.14.12.1), encoded by Celgi_1921. KEGG R00825.

Genes: Celgi_0997, Celgi_1921